Purine and Pyrimidine Biosynthesis in Chlorobaculum tepidum TLS
Subsystem of No description (dengxiao01/model_contorl), a genome-scale metabolic model of Chlorobaculum tepidum TLS. It holds 10 reactions and 10 genes.
The model file names no subsystems; reactions are grouped by the subsystem or pathway that their identifiers have in BiGG, VMH, KEGG or MetaCyc, so a group may be only a fragment of its pathway.

1. mnxr166374, EC 2.1.2.-, 6.3.1.21
   N(2)-formyl-N(1)-(5-phospho-beta-D-ribosyl)glycinamide + H(+) + ADP + phosphate ⇌ N(1)-(5-phospho-beta-D-ribosyl)glycinamide + formate + ATP  (generic compartment 1)
   Genes: purT;CT1060

2. mnxr190625, EC 2.1.2.3
   (6S)-10-formyltetrahydrofolate + 5-amino-1-(5-phospho-beta-D-ribosyl)imidazole-4-carboxamide ⇌ (6S)-5,6,7,8-tetrahydrofolate + 5-formamido-1-(5-phospho-D-ribosyl)imidazole-4-carboxamide  (generic compartment 1)
   Genes: purH;CT0320

3. mnxr188247, EC 2.1.2.3, 3.5.4.10
   IMP + H2O ⇌ 5-formamido-1-(5-phospho-D-ribosyl)imidazole-4-carboxamide  (generic compartment 1)
   Genes: purH;CT0320

4. mnxr192558, EC 2.1.3.2
   L-aspartate + carbamoyl phosphate ⇌ H(+) + N-carbamoyl-L-aspartate + phosphate  (generic compartment 1)
   Genes: pyrB;CT1800

5. mnxr97428, EC 3.5.2.3
   H(+) + N-carbamoyl-L-aspartate ⇌ (S)-dihydroorotate + H2O  (generic compartment 1)
   Genes: pyrC;CT1042

6. mnxr165854, EC 6.3.5.3
   N(2)-formyl-N(1)-(5-phospho-beta-D-ribosyl)glycinamide + L-glutamine + ATP + H2O ⇌ 2-formamido-N(1)-(5-O-phospho-beta-D-ribosyl)acetamidine + H(+) + ADP + L-glutamate + phosphate  (generic compartment 1)
   Genes: purL;CT1240 or purQ;CT1338

7. mnxr188149, EC 6.3.5.2
   GMP + diphosphate + 2 H(+) + AMP + L-glutamate ⇌ XMP + L-glutamine + ATP + H2O  (generic compartment 1)
   Genes: guaA;CT0175

8. mnxr188253, EC 1.1.1.205
   NADH + XMP + H(+) ⇌ IMP + NAD(+) + H2O  (generic compartment 1)
   Genes: guaB;CT1293

9. mnxr192666, EC 6.3.4.4
   IMP + GTP + L-aspartate + 2 H(+) ⇌ GDP + N6-(1,2-Dicarboxyethyl)-AMP + phosphate  (generic compartment 1)
   Genes: purA;CT2154

10. mnxr190850, EC 6.3.4.2
   UTP + L-glutamine + ATP + H2O ⇌ CTP + 2 H(+) + ADP + L-glutamate + phosphate  (generic compartment 1)
   Genes: pyrG;CT0142